# Cardiolipin Biosynthesis CL(16:1(9Z)/20:4(5Z,8Z,11Z,14Z)/18:1(11Z)/16:1(9Z)) (SMP0077973, PW078989)

Organism: Bos taurus
Category: Metabolite Pathway / Metabolic
Propagated by homology from SMP0027775

## Description
Cardiolipin (CL) is an important component of the inner mitochondrial membrane where it constitutes about 20% of the total lipid composition. It is essential for the optimal function of numerous enzymes that are involved in mitochondrial energy metabolism. (Wikipedia) Cardiolipin biosynthesis occurs mainly in the mitochondria, but there also exists an alternative synthesis route for CDP-diacylglycerol that takes place in the endoplasmic reticulum. This second route may supplement this pathway. All membrane-localized enzymes are coloured dark green in the image. First, dihydroxyacetone phosphate (or glycerone phosphate) from glycolysis is used by the cytosolic enzyme glycerol-3-phosphate dehydrogenase [NAD(+)] to synthesize sn-glycerol 3-phosphate. Second, the mitochondrial outer membrane enzyme glycerol-3-phosphate acyltransferase esterifies an acyl-group to the sn-1 position of sn-glycerol 3-phosphate to form 1-acyl-sn-glycerol 3-phosphate (lysophosphatidic acid or LPA). Third, the enzyme 1-acyl-sn-glycerol-3-phosphate acyltransferase converts LPA into phosphatidic acid (PA or 1,2-diacyl-sn-glycerol 3-phosphate) by esterifying an acyl-group to the sn-2 position of the glycerol backbone. PA is then transferred to the inner mitochondrial membrane to continue cardiolipin synthesis. Fourth, magnesium-dependent phosphatidate cytidylyltransferase catalyzes the conversion of PA into CDP-diacylglycerol. Fifth, CDP-diacylglycerol--glycerol-3-phosphate 3-phosphatidyltransferase synthesizes phosphatidylglycerophosphate (PGP). Sixth, phosphatidylglycerophosphatase and protein-tyrosine phosphatase dephosphorylates PGP to form phosphatidylglycerol (PG). Last, cardiolipin synthase catalyzes the synthesis of cardiolipin by transferring a phosphatidyl group from a second CDP-diacylglycerol to PG. It requires a divalent metal cation cofactor.

## Reactions
1. NADH + Dihydroxyacetone phosphate + Hydrogen Ion => NAD + Glycerol 3-phosphate; enzyme: Glycerol-3-phosphate dehydrogenase [NAD(+)], cytoplasmic (GPD1)
2. Palmitoleyl-CoA + Glycerol 3-phosphate => Coenzyme A + LPA(16:1(9Z)/0:0); enzyme: Dihydroxyacetone phosphate acyltransferase (GNPAT)
3. LPA(16:1(9Z)/0:0) + Arachidonyl-CoA => Coenzyme A + PA(16:1(9Z)/20:4(5Z,8Z,11Z,14Z)); enzyme: 1-acyl-sn-glycerol-3-phosphate acyltransferase delta (AGPAT4)
4. Transport: PA(16:1(9Z)/20:4(5Z,8Z,11Z,14Z)) [Mitochondrial Outer Membrane] => PA(16:1(9Z)/20:4(5Z,8Z,11Z,14Z)) [Mitochondrial Inner Membrane]
5. Cytidine triphosphate + PA(16:1(9Z)/20:4(5Z,8Z,11Z,14Z)) => Pyrophosphate + CDP-DG(16:1(9Z)/20:4(5Z,8Z,11Z,14Z)); enzyme: Phosphatidate cytidylyltransferase 2 (CDS2); EC 2.7.7.41
6. CDP-DG(16:1(9Z)/20:4(5Z,8Z,11Z,14Z)) + Glycerol 3-phosphate => Cytidine monophosphate + PGP(16:1(9Z)/20:4(5Z,8Z,11Z,14Z)); enzyme: CDP-diacylglycerol--glycerol-3-phosphate 3-phosphatidyltransferase, mitochondrial (PGS1); EC 2.7.8.5
7. Water + PGP(16:1(9Z)/20:4(5Z,8Z,11Z,14Z)) => Phosphate + PG(16:1(9Z)/20:4(5Z,8Z,11Z,14Z)); enzyme: Protein tyrosine phosphatase, mitochondrial 1 (PTPMT1)
8. CDP-DG(18:1(11Z)/16:1(9Z)) + PG(16:1(9Z)/20:4(5Z,8Z,11Z,14Z)) => Cytidine monophosphate + CL(16:1(9Z)/20:4(5Z,8Z,11Z,14Z)/18:1(11Z)/16:1(9Z)); enzyme: CRLS1 protein (CRLS1)

## Linked pathways
Glycolysis via Dihydroxyacetone phosphate

## Proteins
Glycerol-3-phosphate dehydrogenase [NAD(+)], cytoplasmic (GPD1, Q5EA88); Phosphatidate cytidylyltransferase 2 (CDS2, A0JNC1); Dihydroxyacetone phosphate acyltransferase (GNPAT, A4IF87); CDP-diacylglycerol--glycerol-3-phosphate 3-phosphatidyltransferase, mitochondrial (PGS1, Q2KJ28); CRLS1 protein (CRLS1, A5PJS7); Protein tyrosine phosphatase, mitochondrial 1 (PTPMT1, Q2NKZ7); 1-acyl-sn-glycerol-3-phosphate acyltransferase delta (AGPAT4, Q5E9R2)

## Metabolites
Arachidonyl-CoA; CDP-DG(16:1(9Z)/20:4(5Z,8Z,11Z,14Z)); CDP-DG(18:1(11Z)/16:1(9Z)); CL(16:1(9Z)/20:4(5Z,8Z,11Z,14Z)/18:1(11Z)/16:1(9Z)); Coenzyme A; Cytidine monophosphate; Cytidine triphosphate; Dihydroxyacetone phosphate; Glycerol 3-phosphate; Hydrogen Ion; LPA(16:1(9Z)/0:0); NAD; NADH; PA(16:1(9Z)/20:4(5Z,8Z,11Z,14Z)); PG(16:1(9Z)/20:4(5Z,8Z,11Z,14Z)); PGP(16:1(9Z)/20:4(5Z,8Z,11Z,14Z)); Palmitoleyl-CoA; Phosphate; Pyrophosphate; Water

## References
PMID 22409430, PMID 16305752, PMID 19393038